A KEGG organism pathway
Organism: Acinetobacter variabilis (Prokaryotes > Bacteria > other Gammaproteobacteria > Acinetobacter) (part 1 of 7)
Genes are placed on KEGG's reference pathway by orthology. The organism may not use every step.

Reaction sequence 1:
(1) Acetyl-[acyl-carrier protein] + Malonyl-[acyl-carrier protein] <=> Acetoacetyl-[acp]. Acetyl-[acyl-carrier protein] + Malonyl-[acyl-carrier protein] <=> Acetoacetyl-[acp] + CO2 + Acyl-carrier protein (R04355, EC 2.3.1.41). Catalysed by 3-oxoacyl-[acyl-carrier-protein] synthase I: fabB (RYU24_23810).
(2) Acetoacetyl-[acp] <=> (3R)-3-Hydroxybutanoyl-[acyl-carrier protein]. (3R)-3-Hydroxybutanoyl-[acyl-carrier protein] + NADP+ <=> Acetoacetyl-[acp] + NADPH + H+ (R04533, EC 1.1.1.100). Catalysed by 3-oxoacyl-[acyl-carrier protein] reductase: RYU24_12850, RYU24_21550, fabG (RYU24_23900).
(3) (3R)-3-Hydroxybutanoyl-[acyl-carrier protein] <=> But-2-enoyl-[acyl-carrier protein]. (3R)-3-Hydroxybutanoyl-[acyl-carrier protein] <=> But-2-enoyl-[acyl-carrier protein] + H2O (R04428, EC 4.2.1.59). Catalysed by 3-hydroxyacyl-[acyl-carrier-protein] dehydratase: fabZ (RYU24_18090).
(4) But-2-enoyl-[acyl-carrier protein] <=> Butyryl-[acp]. Butyryl-[acp] + NAD+ <=> But-2-enoyl-[acyl-carrier protein] + NADH + H+ (R04429, EC 1.3.1.9). Catalysed by enoyl-[acyl-carrier protein] reductase I: fabI (RYU24_25710). Alternatively: Butyryl-[acp] + NADP+ <=> But-2-enoyl-[acyl-carrier protein] + NADPH + H+ (R04430, EC 1.3.1.10). Catalysed by enoyl-[acyl-carrier protein] reductase I: fabI.
(5) Butyryl-[acp] + Malonyl-[acyl-carrier protein] <=> 3-Oxohexanoyl-[acp]. Butyryl-[acp] + Malonyl-[acyl-carrier protein] <=> 3-Oxohexanoyl-[acp] + CO2 + Acyl-carrier protein (R04952, EC 2.3.1.41). Catalysed by 3-oxoacyl-[acyl-carrier-protein] synthase I: fabB.
(6) 3-Oxohexanoyl-[acp] <=> (3R)-3-Hydroxyhexanoyl-[acyl-carrier protein]. (3R)-3-Hydroxyhexanoyl-[acyl-carrier protein] + NADP+ <=> 3-Oxohexanoyl-[acp] + NADPH + H+ (R04953, EC 1.1.1.100). Catalysed by 3-oxoacyl-[acyl-carrier protein] reductase: RYU24_12850, RYU24_21550, fabG.
(7) (3R)-3-Hydroxyhexanoyl-[acyl-carrier protein] <=> trans-Hex-2-enoyl-[acp]. (3R)-3-Hydroxyhexanoyl-[acyl-carrier protein] <=> trans-Hex-2-enoyl-[acp] + H2O (R04954, EC 4.2.1.59). Catalysed by 3-hydroxyacyl-[acyl-carrier-protein] dehydratase: fabZ.
(8) trans-Hex-2-enoyl-[acp] <=> Hexanoyl-[acp]. Hexanoyl-[acp] + NAD+ <=> trans-Hex-2-enoyl-[acp] + NADH + H+ (R04955, EC 1.3.1.9). Catalysed by enoyl-[acyl-carrier protein] reductase I: fabI. Alternatively: Hexanoyl-[acp] + NADP+ <=> trans-Hex-2-enoyl-[acp] + NADPH + H+ (R04956, EC 1.3.1.10). Catalysed by enoyl-[acyl-carrier protein] reductase I: fabI.
(9) Hexanoyl-[acp] + Malonyl-[acyl-carrier protein] <=> 3-Oxooctanoyl-[acp]. Hexanoyl-[acp] + Malonyl-[acyl-carrier protein] <=> 3-Oxooctanoyl-[acp] + CO2 + Acyl-carrier protein (R04957, EC 2.3.1.41). Catalysed by 3-oxoacyl-[acyl-carrier-protein] synthase I: fabB.
(10) 3-Oxooctanoyl-[acp] <=> (3R)-3-Hydroxyoctanoyl-[acyl-carrier protein]. (3R)-3-Hydroxyoctanoyl-[acyl-carrier protein] + NADP+ <=> 3-Oxooctanoyl-[acp] + NADPH + H+ (R04536, EC 1.1.1.100). Catalysed by 3-oxoacyl-[acyl-carrier protein] reductase: RYU24_12850, RYU24_21550, fabG.
(11) (3R)-3-Hydroxyoctanoyl-[acyl-carrier protein] <=> trans-Oct-2-enoyl-[acp]. (3R)-3-Hydroxyoctanoyl-[acyl-carrier protein] <=> trans-Oct-2-enoyl-[acp] + H2O (R04537, EC 4.2.1.59). Catalysed by 3-hydroxyacyl-[acyl-carrier-protein] dehydratase: fabZ.
(12) trans-Oct-2-enoyl-[acp] <=> Octanoyl-[acp]. Octanoyl-[acp] + NAD+ <=> trans-Oct-2-enoyl-[acp] + NADH + H+ (R04958, EC 1.3.1.9). Catalysed by enoyl-[acyl-carrier protein] reductase I: fabI. Alternatively: Octanoyl-[acp] + NADP+ <=> trans-Oct-2-enoyl-[acp] + NADPH + H+ (R04959, EC 1.3.1.10). Catalysed by enoyl-[acyl-carrier protein] reductase I: fabI.
(13) Octanoyl-[acp] + Malonyl-[acyl-carrier protein] <=> 3-Oxodecanoyl-[acp]. Octanoyl-[acp] + Malonyl-[acyl-carrier protein] <=> 3-Oxodecanoyl-[acp] + CO2 + Acyl-carrier protein (R04960, EC 2.3.1.41). Catalysed by 3-oxoacyl-[acyl-carrier-protein] synthase I: fabB.
(14) 3-Oxodecanoyl-[acp] <=> (3R)-3-Hydroxydecanoyl-[acyl-carrier protein]. (3R)-3-Hydroxydecanoyl-[acyl-carrier protein] + NADP+ <=> 3-Oxodecanoyl-[acp] + NADPH (R04534, EC 1.1.1.100). Catalysed by 3-oxoacyl-[acyl-carrier protein] reductase: RYU24_12850, RYU24_21550, fabG.
(15) (3R)-3-Hydroxydecanoyl-[acyl-carrier protein] <=> trans-Dec-2-enoyl-[acp]. (3R)-3-Hydroxydecanoyl-[acyl-carrier protein] <=> trans-Dec-2-enoyl-[acp] + H2O (R04535, EC 4.2.1.59). Catalysed by 3-hydroxyacyl-[acyl-carrier-protein] dehydratase: fabZ.
(16) trans-Dec-2-enoyl-[acp] <=> Decanoyl-[acp]. Decanoyl-[acp] + NAD+ <=> trans-Dec-2-enoyl-[acp] + NADH + H+ (R04961, EC 1.3.1.9). Catalysed by enoyl-[acyl-carrier protein] reductase I: fabI. Alternatively: Decanoyl-[acp] + NADP+ <=> trans-Dec-2-enoyl-[acp] + NADPH + H+ (R04962, EC 1.3.1.10). Catalysed by enoyl-[acyl-carrier protein] reductase I: fabI.
(17) Decanoyl-[acp] + Malonyl-[acyl-carrier protein] <=> 3-Oxododecanoyl-[acp]. Decanoyl-[acp] + Malonyl-[acyl-carrier protein] <=> 3-Oxododecanoyl-[acp] + CO2 + Acyl-carrier protein (R04963, EC 2.3.1.41). Catalysed by 3-oxoacyl-[acyl-carrier-protein] synthase I: fabB.
(18) 3-Oxododecanoyl-[acp] <=> (3R)-3-Hydroxydodecanoyl-[acyl-carrier protein]. (3R)-3-Hydroxydodecanoyl-[acyl-carrier protein] + NADP+ <=> 3-Oxododecanoyl-[acp] + NADPH + H+ (R04964, EC 1.1.1.100). Catalysed by 3-oxoacyl-[acyl-carrier protein] reductase: RYU24_12850, RYU24_21550, fabG.
(19) (3R)-3-Hydroxydodecanoyl-[acyl-carrier protein] <=> trans-Dodec-2-enoyl-[acp]. (3R)-3-Hydroxydodecanoyl-[acyl-carrier protein] <=> trans-Dodec-2-enoyl-[acp] + H2O (R04965, EC 4.2.1.59). Catalysed by 3-hydroxyacyl-[acyl-carrier-protein] dehydratase: fabZ.
(20) trans-Dodec-2-enoyl-[acp] <=> Dodecanoyl-[acyl-carrier protein]. Dodecanoyl-[acyl-carrier protein] + NAD+ <=> trans-Dodec-2-enoyl-[acp] + NADH + H+ (R04724, EC 1.3.1.9). Catalysed by enoyl-[acyl-carrier protein] reductase I: fabI. Alternatively: Dodecanoyl-[acyl-carrier protein] + NADP+ <=> trans-Dodec-2-enoyl-[acp] + NADPH + H+ (R04725, EC 1.3.1.10). Catalysed by enoyl-[acyl-carrier protein] reductase I: fabI.
(21) Dodecanoyl-[acyl-carrier protein] + Malonyl-[acyl-carrier protein] <=> 3-Oxotetradecanoyl-[acp]. Dodecanoyl-[acyl-carrier protein] + Malonyl-[acyl-carrier protein] <=> 3-Oxotetradecanoyl-[acp] + CO2 + Acyl-carrier protein (R04726, EC 2.3.1.41). Catalysed by 3-oxoacyl-[acyl-carrier-protein] synthase I: fabB.
(22) 3-Oxotetradecanoyl-[acp] <=> (3R)-3-Hydroxytetradecanoyl-[acyl-carrier protein]. (3R)-3-Hydroxytetradecanoyl-[acyl-carrier protein] + NADP+ <=> 3-Oxotetradecanoyl-[acp] + NADPH + H+ (R04566, EC 1.1.1.100). Catalysed by 3-oxoacyl-[acyl-carrier protein] reductase: RYU24_12850, RYU24_21550, fabG.
(23) (3R)-3-Hydroxytetradecanoyl-[acyl-carrier protein] <=> trans-Tetradec-2-enoyl-[acp]. (3R)-3-Hydroxytetradecanoyl-[acyl-carrier protein] <=> trans-Tetradec-2-enoyl-[acp] + H2O (R04568, EC 4.2.1.59). Catalysed by 3-hydroxyacyl-[acyl-carrier-protein] dehydratase: fabZ.
(24) trans-Tetradec-2-enoyl-[acp] <=> Tetradecanoyl-[acp]. Tetradecanoyl-[acp] + NAD+ <=> trans-Tetradec-2-enoyl-[acp] + NADH + H+ (R04966, EC 1.3.1.9). Catalysed by enoyl-[acyl-carrier protein] reductase I: fabI. Alternatively: Tetradecanoyl-[acp] + NADP+ <=> trans-Tetradec-2-enoyl-[acp] + NADPH + H+ (R04967, EC 1.3.1.10). Catalysed by enoyl-[acyl-carrier protein] reductase I: fabI.
(25) Tetradecanoyl-[acp] + Malonyl-[acyl-carrier protein] <=> 3-Oxohexadecanoyl-[acp]. Tetradecanoyl-[acp] + Malonyl-[acyl-carrier protein] <=> 3-Oxohexadecanoyl-[acp] + CO2 + Acyl-carrier protein (R04968, EC 2.3.1.41). Catalysed by 3-oxoacyl-[acyl-carrier-protein] synthase I: fabB.
(26) 3-Oxohexadecanoyl-[acp] <=> (3R)-3-Hydroxypalmitoyl-[acyl-carrier protein]. (3R)-3-Hydroxypalmitoyl-[acyl-carrier protein] + NADP+ <=> 3-Oxohexadecanoyl-[acp] + NADPH + H+ (R04543, EC 1.1.1.100). Catalysed by 3-oxoacyl-[acyl-carrier protein] reductase: RYU24_12850, RYU24_21550, fabG.
(27) (3R)-3-Hydroxypalmitoyl-[acyl-carrier protein] <=> trans-Hexadec-2-enoyl-[acp]. (3R)-3-Hydroxypalmitoyl-[acyl-carrier protein] <=> trans-Hexadec-2-enoyl-[acp] + H2O (R04544, EC 4.2.1.59). Catalysed by 3-hydroxyacyl-[acyl-carrier-protein] dehydratase: fabZ.
(28) trans-Hexadec-2-enoyl-[acp] <=> Hexadecanoyl-[acp]. Hexadecanoyl-[acp] + NAD+ <=> trans-Hexadec-2-enoyl-[acp] + NADH + H+ (R04969, EC 1.3.1.9). Catalysed by enoyl-[acyl-carrier protein] reductase I: fabI. Alternatively: Hexadecanoyl-[acp] + NADP+ <=> trans-Hexadec-2-enoyl-[acp] + NADPH + H+ (R04970, EC 1.3.1.10). Catalysed by enoyl-[acyl-carrier protein] reductase I: fabI.

Reaction sequence 2 (genes listed for only part of it):
(1) Palmitoyl-CoA <=> trans-Hexadec-2-enoyl-CoA. Palmitoyl-CoA + FAD <=> trans-Hexadec-2-enoyl-CoA + FADH2 (R01279, EC 1.3.8.7, 1.3.8.8, 1.3.99.-). Catalysed by acyl-CoA dehydrogenase: acadM (RYU24_14610), RYU24_14910; long-chain-acyl-CoA dehydrogenase: fadE_1 (RYU24_04780), acadL (RYU24_10850); acyl-CoA dehydrogenase: fadE_2 (RYU24_20470).
(2) trans-Hexadec-2-enoyl-CoA <=> (S)-3-Hydroxyhexadecanoyl-CoA. (S)-3-Hydroxyhexadecanoyl-CoA <=> trans-Hexadec-2-enoyl-CoA + H2O (R04738, EC 4.2.1.17). Catalysed by enoyl-CoA hydratase: dcaE (RYU24_15890); 3-hydroxyacyl-CoA dehydrogenase / enoyl-CoA hydratase / 3-hydroxybutyryl-CoA epimerase: RYU24_06780; 3-hydroxyacyl-CoA dehydrogenase / enoyl-CoA hydratase / 3-hydroxybutyryl-CoA epimerase / enoyl-CoA isomerase: fadB (RYU24_28310).
(3) (S)-3-Hydroxyhexadecanoyl-CoA <=> 3-Oxopalmitoyl-CoA. (S)-3-Hydroxyhexadecanoyl-CoA + NAD+ <=> 3-Oxopalmitoyl-CoA + NADH + H+ (R04737, EC 1.1.1.35). Catalysed by 3-hydroxyacyl-CoA dehydrogenase / enoyl-CoA hydratase / 3-hydroxybutyryl-CoA epimerase: RYU24_06780; 3-hydroxyacyl-CoA dehydrogenase / enoyl-CoA hydratase / 3-hydroxybutyryl-CoA epimerase / enoyl-CoA isomerase: fadB.
(4) 3-Oxopalmitoyl-CoA <=> Tetradecanoyl-CoA + Acetyl-CoA. Tetradecanoyl-CoA + Acetyl-CoA <=> CoA + 3-Oxopalmitoyl-CoA (R03991, EC 2.3.1.16). Catalysed by acetyl-CoA acyltransferase: fadA_2 (RYU24_28320).
(5) Tetradecanoyl-CoA <=> trans-Tetradec-2-enoyl-CoA. Tetradecanoyl-CoA + FAD <=> trans-Tetradec-2-enoyl-CoA + FADH2 (R03990, EC 1.3.8.7, 1.3.8.8, 1.3.99.-). Catalysed by acyl-CoA dehydrogenase: acadM, RYU24_14910; long-chain-acyl-CoA dehydrogenase: fadE_1, acadL; acyl-CoA dehydrogenase: fadE_2.
(6) trans-Tetradec-2-enoyl-CoA <=> (S)-3-Hydroxytetradecanoyl-CoA. (S)-3-Hydroxytetradecanoyl-CoA <=> trans-Tetradec-2-enoyl-CoA + H2O (R04740, EC 4.2.1.17). Catalysed by enoyl-CoA hydratase: dcaE; 3-hydroxyacyl-CoA dehydrogenase / enoyl-CoA hydratase / 3-hydroxybutyryl-CoA epimerase: RYU24_06780; 3-hydroxyacyl-CoA dehydrogenase / enoyl-CoA hydratase / 3-hydroxybutyryl-CoA epimerase / enoyl-CoA isomerase: fadB.
(7) (S)-3-Hydroxytetradecanoyl-CoA <=> 3-Oxotetradecanoyl-CoA. (S)-3-Hydroxytetradecanoyl-CoA + NAD+ <=> 3-Oxotetradecanoyl-CoA + NADH (R04739, EC 1.1.1.35). Catalysed by 3-hydroxyacyl-CoA dehydrogenase / enoyl-CoA hydratase / 3-hydroxybutyryl-CoA epimerase: RYU24_06780; 3-hydroxyacyl-CoA dehydrogenase / enoyl-CoA hydratase / 3-hydroxybutyryl-CoA epimerase / enoyl-CoA isomerase: fadB.
(8) 3-Oxotetradecanoyl-CoA <=> Lauroyl-CoA + Acetyl-CoA. Lauroyl-CoA + Acetyl-CoA <=> CoA + 3-Oxotetradecanoyl-CoA (R03858, EC 2.3.1.16). Catalysed by acetyl-CoA acyltransferase: fadA_2.
(9) Lauroyl-CoA <=> 2-trans-Dodecenoyl-CoA. Lauroyl-CoA + FAD <=> 2-trans-Dodecenoyl-CoA + FADH2 (R03857, EC 1.3.8.7, 1.3.8.8, 1.3.99.-). Catalysed by acyl-CoA dehydrogenase: acadM, RYU24_14910; long-chain-acyl-CoA dehydrogenase: fadE_1, acadL; acyl-CoA dehydrogenase: fadE_2.
(10) 2-trans-Dodecenoyl-CoA <=> (S)-3-Hydroxydodecanoyl-CoA. (S)-3-Hydroxydodecanoyl-CoA <=> 2-trans-Dodecenoyl-CoA + H2O (R04170, EC 4.2.1.17). Catalysed by enoyl-CoA hydratase: dcaE; 3-hydroxyacyl-CoA dehydrogenase / enoyl-CoA hydratase / 3-hydroxybutyryl-CoA epimerase: RYU24_06780; 3-hydroxyacyl-CoA dehydrogenase / enoyl-CoA hydratase / 3-hydroxybutyryl-CoA epimerase / enoyl-CoA isomerase: fadB.
(11) (S)-3-Hydroxydodecanoyl-CoA <=> 3-Oxododecanoyl-CoA. (S)-3-Hydroxydodecanoyl-CoA + NAD+ <=> 3-Oxododecanoyl-CoA + NADH + H+ (R04741, EC 1.1.1.35). Catalysed by 3-hydroxyacyl-CoA dehydrogenase / enoyl-CoA hydratase / 3-hydroxybutyryl-CoA epimerase: RYU24_06780; 3-hydroxyacyl-CoA dehydrogenase / enoyl-CoA hydratase / 3-hydroxybutyryl-CoA epimerase / enoyl-CoA isomerase: fadB.
(12) 3-Oxododecanoyl-CoA <=> Decanoyl-CoA + Acetyl-CoA. Decanoyl-CoA + Acetyl-CoA <=> CoA + 3-Oxododecanoyl-CoA (R04742, EC 2.3.1.16). Catalysed by acetyl-CoA acyltransferase: fadA_2.
(13) Decanoyl-CoA <=> trans-Dec-2-enoyl-CoA. Decanoyl-CoA + FAD <=> trans-Dec-2-enoyl-CoA + FADH2 (R04754, EC 1.3.8.7, 1.3.8.8, 1.3.99.-). Catalysed by acyl-CoA dehydrogenase: acadM, RYU24_14910; long-chain-acyl-CoA dehydrogenase: fadE_1, acadL; acyl-CoA dehydrogenase: fadE_2.
(14) trans-Dec-2-enoyl-CoA <=> (S)-Hydroxydecanoyl-CoA. (S)-Hydroxydecanoyl-CoA <=> trans-Dec-2-enoyl-CoA + H2O (R04744, EC 4.2.1.17). Catalysed by enoyl-CoA hydratase: dcaE; 3-hydroxyacyl-CoA dehydrogenase / enoyl-CoA hydratase / 3-hydroxybutyryl-CoA epimerase: RYU24_06780; 3-hydroxyacyl-CoA dehydrogenase / enoyl-CoA hydratase / 3-hydroxybutyryl-CoA epimerase / enoyl-CoA isomerase: fadB.
(15) (S)-Hydroxydecanoyl-CoA <=> 3-Oxodecanoyl-CoA. Reaction R04743. No gene is listed for this step.
(16) 3-Oxodecanoyl-CoA <=> Octanoyl-CoA + Acetyl-CoA. Octanoyl-CoA + Acetyl-CoA <=> CoA + 3-Oxodecanoyl-CoA (R03778, EC 2.3.1.16). Catalysed by acetyl-CoA acyltransferase: fadA_2.
(17) Octanoyl-CoA <=> trans-Oct-2-enoyl-CoA. Octanoyl-CoA + FAD <=> trans-Oct-2-enoyl-CoA + FADH2 (R03777, EC 1.3.8.7, 1.3.8.8, 1.3.99.-). Catalysed by acyl-CoA dehydrogenase: acadM, RYU24_14910; long-chain-acyl-CoA dehydrogenase: fadE_1, acadL; acyl-CoA dehydrogenase: fadE_2.
(18) trans-Oct-2-enoyl-CoA <=> (S)-3-Hydroxyoctanoyl-CoA. (S)-3-Hydroxyoctanoyl-CoA <=> trans-Oct-2-enoyl-CoA + H2O (R04746, EC 4.2.1.17). Catalysed by enoyl-CoA hydratase: dcaE; 3-hydroxyacyl-CoA dehydrogenase / enoyl-CoA hydratase / 3-hydroxybutyryl-CoA epimerase: RYU24_06780; 3-hydroxyacyl-CoA dehydrogenase / enoyl-CoA hydratase / 3-hydroxybutyryl-CoA epimerase / enoyl-CoA isomerase: fadB.
(19) (S)-3-Hydroxyoctanoyl-CoA <=> 3-Oxooctanoyl-CoA. (S)-3-Hydroxyoctanoyl-CoA + NAD+ <=> 3-Oxooctanoyl-CoA + NADH + H+ (R04745, EC 1.1.1.35). Catalysed by 3-hydroxyacyl-CoA dehydrogenase / enoyl-CoA hydratase / 3-hydroxybutyryl-CoA epimerase: RYU24_06780; 3-hydroxyacyl-CoA dehydrogenase / enoyl-CoA hydratase / 3-hydroxybutyryl-CoA epimerase / enoyl-CoA isomerase: fadB.
(20) 3-Oxooctanoyl-CoA <=> Hexanoyl-CoA + Acetyl-CoA. Hexanoyl-CoA + Acetyl-CoA <=> CoA + 3-Oxooctanoyl-CoA (R04747, EC 2.3.1.16). Catalysed by acetyl-CoA acyltransferase: fadA_2.
(21) Hexanoyl-CoA <=> trans-Hex-2-enoyl-CoA. Hexanoyl-CoA + FAD <=> trans-Hex-2-enoyl-CoA + FADH2 (R04751, EC 1.3.8.7, 1.3.8.8, 1.3.99.-). Catalysed by acyl-CoA dehydrogenase: acadM, RYU24_14910; long-chain-acyl-CoA dehydrogenase: fadE_1, acadL; acyl-CoA dehydrogenase: fadE_2.
(22) trans-Hex-2-enoyl-CoA <=> (S)-Hydroxyhexanoyl-CoA. (S)-Hydroxyhexanoyl-CoA <=> trans-Hex-2-enoyl-CoA + H2O (R04749, EC 4.2.1.17). Catalysed by enoyl-CoA hydratase: dcaE; 3-hydroxyacyl-CoA dehydrogenase / enoyl-CoA hydratase / 3-hydroxybutyryl-CoA epimerase: RYU24_06780; 3-hydroxyacyl-CoA dehydrogenase / enoyl-CoA hydratase / 3-hydroxybutyryl-CoA epimerase / enoyl-CoA isomerase: fadB.
(23) (S)-Hydroxyhexanoyl-CoA <=> 3-Oxohexanoyl-CoA. (S)-Hydroxyhexanoyl-CoA + NAD+ <=> 3-Oxohexanoyl-CoA + NADH + H+ (R04748, EC 1.1.1.35). Catalysed by 3-hydroxyacyl-CoA dehydrogenase / enoyl-CoA hydratase / 3-hydroxybutyryl-CoA epimerase: RYU24_06780; 3-hydroxyacyl-CoA dehydrogenase / enoyl-CoA hydratase / 3-hydroxybutyryl-CoA epimerase / enoyl-CoA isomerase: fadB.
(24) 3-Oxohexanoyl-CoA <=> Butanoyl-CoA + Acetyl-CoA. Acetyl-CoA + Butanoyl-CoA <=> CoA + 3-Oxohexanoyl-CoA (R01177, EC 2.3.1.16, 2.3.1.9). Catalysed by acetyl-CoA C-acetyltransferase: fadA_1 (RYU24_06790), thlA_1 (RYU24_06850), fadI (RYU24_12840), thlA_2 (RYU24_15230); acetyl-CoA acyltransferase: fadA_2.
(25) Butanoyl-CoA <=> Crotonoyl-CoA. Butanoyl-CoA + FAD <=> FADH2 + Crotonoyl-CoA (R01175, EC 1.3.8.7, 1.3.99.-). Catalysed by acyl-CoA dehydrogenase: acadM, RYU24_14910; acyl-CoA dehydrogenase: fadE_2.
(26) Crotonoyl-CoA <=> (S)-3-Hydroxybutanoyl-CoA. (S)-3-Hydroxybutanoyl-CoA <=> Crotonoyl-CoA + H2O (R03026, EC 4.2.1.17). Catalysed by enoyl-CoA hydratase: dcaE; 3-hydroxyacyl-CoA dehydrogenase / enoyl-CoA hydratase / 3-hydroxybutyryl-CoA epimerase: RYU24_06780; 3-hydroxyacyl-CoA dehydrogenase / enoyl-CoA hydratase / 3-hydroxybutyryl-CoA epimerase / enoyl-CoA isomerase: fadB.
(27) (S)-3-Hydroxybutanoyl-CoA <=> Acetoacetyl-CoA. (S)-3-Hydroxybutanoyl-CoA + NAD+ <=> Acetoacetyl-CoA + NADH + H+ (R01975, EC 1.1.1.35). Catalysed by 3-hydroxyacyl-CoA dehydrogenase / enoyl-CoA hydratase / 3-hydroxybutyryl-CoA epimerase: RYU24_06780; 3-hydroxyacyl-CoA dehydrogenase / enoyl-CoA hydratase / 3-hydroxybutyryl-CoA epimerase / enoyl-CoA isomerase: fadB.
(28) Acetoacetyl-CoA <=> Acetyl-CoA. 2 Acetyl-CoA <=> CoA + Acetoacetyl-CoA (R00238, EC 2.3.1.16, 2.3.1.9). Catalysed by acetyl-CoA C-acetyltransferase: fadA_1, thlA_1, fadI, thlA_2; acetyl-CoA acyltransferase: fadA_2.

Reaction sequence 3:
(1) Acetyl-CoA + Oxaloacetate <=> Citrate. Citrate + CoA <=> Acetyl-CoA + H2O + Oxaloacetate (R00351, EC 2.3.3.1, 2.3.3.5). Catalysed by citrate synthase: gltA (RYU24_21940); 2-methylcitrate synthase: prpC (RYU24_17270).
(2) Citrate <=> Isocitrate. Citrate <=> cis-Aconitate + H2O (R01325, EC 4.2.1.3). Catalysed by aconitate hydratase 2 / 2-methylisocitrate dehydratase: acnB (RYU24_14060). Then: Isocitrate <=> cis-Aconitate + H2O (R01900, EC 4.2.1.3). Catalysed by aconitate hydratase 2 / 2-methylisocitrate dehydratase: acnB. Alternatively: Citrate <=> Isocitrate (R01324, EC 4.2.1.3). Catalysed by aconitate hydratase 2 / 2-methylisocitrate dehydratase: acnB.
(3) Isocitrate <=> 2-Oxoglutarate. Isocitrate + NADP+ <=> Oxalosuccinate + NADPH + H+ (R01899, EC 1.1.1.42). Catalysed by isocitrate dehydrogenase: icd2 (RYU24_19730). Then: Oxalosuccinate <=> 2-Oxoglutarate + CO2 (R00268, EC 1.1.1.42). Catalysed by isocitrate dehydrogenase: icd2. Alternatively: Isocitrate + NADP+ <=> 2-Oxoglutarate + CO2 + NADPH + H+ (R00267, EC 1.1.1.42). Catalysed by isocitrate dehydrogenase: icd2.
(4) 2-Oxoglutarate + Enzyme N6-(lipoyl)lysine => [Dihydrolipoyllysine-residue succinyltransferase] S-succinyldihydrolipoyllysine. 2-Oxoglutarate + Thiamin diphosphate <=> 3-Carboxy-1-hydroxypropyl-ThPP + CO2 (R00621, EC 1.2.4.2). Catalysed by 2-oxoglutarate dehydrogenase E1 component: sucA (RYU24_21890). Then: 3-Carboxy-1-hydroxypropyl-ThPP + Enzyme N6-(lipoyl)lysine <=> [Dihydrolipoyllysine-residue succinyltransferase] S-succinyldihydrolipoyllysine + Thiamin diphosphate (R03316, EC 1.2.4.2). Catalysed by 2-oxoglutarate dehydrogenase E1 component: sucA. Alternatively: 2-Oxoglutarate + Enzyme N6-(lipoyl)lysine <=> [Dihydrolipoyllysine-residue succinyltransferase] S-succinyldihydrolipoyllysine + CO2 (R01700, EC 1.2.4.2). Catalysed by 2-oxoglutarate dehydrogenase E1 component: sucA.
(5) [Dihydrolipoyllysine-residue succinyltransferase] S-succinyldihydrolipoyllysine => Succinyl-CoA + Enzyme N6-(dihydrolipoyl)lysine. Succinyl-CoA + Enzyme N6-(dihydrolipoyl)lysine <=> CoA + [Dihydrolipoyllysine-residue succinyltransferase] S-succinyldihydrolipoyllysine (R02570, EC 2.3.1.61). Catalysed by 2-oxoglutarate dehydrogenase E2 component (dihydrolipoamide succinyltransferase): sucB (RYU24_21880).
(6) Enzyme N6-(dihydrolipoyl)lysine <=> Enzyme N6-(lipoyl)lysine. Enzyme N6-(dihydrolipoyl)lysine + NAD+ <=> Enzyme N6-(lipoyl)lysine + NADH + H+ (R07618, EC 1.8.1.4). Catalysed by dihydrolipoyl dehydrogenase: pdhD (RYU24_05180), lpdG (RYU24_21870).
(7) Succinyl-CoA <=> Succinate. ATP + Succinate + CoA <=> ADP + Orthophosphate + Succinyl-CoA (R00405, EC 6.2.1.5). Catalysed by succinyl-CoA synthetase alpha subunit: RYU24_21850; succinyl-CoA synthetase beta subunit: sucC (RYU24_21860). Alternatively: Succinyl-CoA + Acetate <=> Acetyl-CoA + Succinate (R10343, EC 2.8.3.18). Catalysed by succinyl-CoA:acetate CoA-transferase: cat1 (RYU24_27840).
(8) Succinate <=> Fumarate. Quinone + Succinate <=> Hydroquinone + Fumarate (R02164, EC 1.3.5.1). Catalysed by succinate dehydrogenase flavoprotein subunit: sdhA (RYU24_21910); succinate dehydrogenase iron-sulfur subunit: sdhB (RYU24_21900); succinate dehydrogenase cytochrome b subunit: sdhC (RYU24_21930); succinate dehydrogenase membrane anchor subunit: sdhD (RYU24_21920).
(9) Fumarate <=> (S)-Malate. (S)-Malate <=> Fumarate + H2O (R01082, EC 4.2.1.2). Catalysed by fumarate hydratase, class I: fumA (RYU24_26210); fumarate hydratase, class II: fumC (RYU24_16870).
(10) (S)-Malate <=> Oxaloacetate. (S)-Malate + NAD+ <=> Oxaloacetate + NADH + H+ (R00342, EC 1.1.1.37). Catalysed by malate dehydrogenase: mdh (RYU24_05090).

Reaction sequence 4 (genes listed for only part of it):
(1) GTP <=> Formamidopyrimidine nucleoside triphosphate. GTP + H2O <=> Formamidopyrimidine nucleoside triphosphate (R00428, EC 3.5.4.16). Catalysed by GTP cyclohydrolase IA: folE (RYU24_20720).
(2) Formamidopyrimidine nucleoside triphosphate <=> 2,5-Diaminopyrimidine nucleoside triphosphate. Formamidopyrimidine nucleoside triphosphate + H2O <=> 2,5-Diaminopyrimidine nucleoside triphosphate + Formate (R05046, EC 3.5.4.16). Catalysed by GTP cyclohydrolase IA: folE.
(3) 2,5-Diaminopyrimidine nucleoside triphosphate <=> 2,5-Diamino-6-(5'-triphosphoryl-3',4'-trihydroxy-2'-oxopentyl)-amino-4-oxopyrimidine (R05048, EC 3.5.4.16). Catalysed by GTP cyclohydrolase IA: folE.
(4) 2,5-Diamino-6-(5'-triphosphoryl-3',4'-trihydroxy-2'-oxopentyl)-amino-4-oxopyrimidine <=> 7,8-Dihydroneopterin 3'-triphosphate. 7,8-Dihydroneopterin 3'-triphosphate + H2O <=> 2,5-Diamino-6-(5'-triphosphoryl-3',4'-trihydroxy-2'-oxopentyl)-amino-4-oxopyrimidine (R04639, EC 3.5.4.16). Catalysed by GTP cyclohydrolase IA: folE.
(5) 7,8-Dihydroneopterin 3'-triphosphate <=> Dihydroneopterin phosphate. Reaction R04638. No gene is listed for this step.
(6) Dihydroneopterin phosphate <=> 7,8-Dihydroneopterin. Reaction R04621. No gene is listed for this step.
- Alternative to steps 5-6: 7,8-Dihydroneopterin 3'-triphosphate <=> 7,8-Dihydroneopterin. 7,8-Dihydroneopterin 3'-triphosphate + 3 H2O <=> 7,8-Dihydroneopterin + 3 Orthophosphate (R04620, EC 3.1.3.1). Catalysed by alkaline phosphatase: RYU24_20980, RYU24_20990; alkaline phosphatase D: phoD (RYU24_01170).
(7) 7,8-Dihydroneopterin <=> 6-(Hydroxymethyl)-7,8-dihydropterin. 7,8-Dihydroneopterin <=> Glycolaldehyde + 6-(Hydroxymethyl)-7,8-dihydropterin (R03504, EC 4.1.2.25). Catalysed by 7,8-dihydroneopterin aldolase/epimerase/oxygenase: folB (RYU24_13330).
(8) 6-(Hydroxymethyl)-7,8-dihydropterin <=> 6-Hydroxymethyl-7,8-dihydropterin diphosphate. ATP + 6-(Hydroxymethyl)-7,8-dihydropterin <=> AMP + 6-Hydroxymethyl-7,8-dihydropterin diphosphate (R03503, EC 2.7.6.3). Catalysed by 2-amino-4-hydroxy-6-hydroxymethyldihydropteridine diphosphokinase: RYU24_13340, folK (RYU24_25270).
(9) From the product of step 7: 6-(Hydroxymethyl)-7,8-dihydropterin <=> Dihydropteroate. 6-(Hydroxymethyl)-7,8-dihydropterin + 4-Aminobenzoate <=> Dihydropteroate + H2O (R03066, EC 2.5.1.15). Catalysed by dihydropteroate synthase: RYU24_08920; dihydropteroate synthase type 2: RYU24_23330.
(10) From the product of step 8: 6-Hydroxymethyl-7,8-dihydropterin diphosphate <=> Dihydropteroate. 6-Hydroxymethyl-7,8-dihydropterin diphosphate + 4-Aminobenzoate <=> Diphosphate + Dihydropteroate (R03067, EC 2.5.1.15). Catalysed by dihydropteroate synthase: RYU24_08920; dihydropteroate synthase type 2: RYU24_23330.
(11) Dihydropteroate <=> Dihydrofolate. ATP + Dihydropteroate + L-Glutamate <=> ADP + Orthophosphate + Dihydrofolate (R02237, EC 6.3.2.12, 6.3.2.17). Catalysed by dihydrofolate synthase / folylpolyglutamate synthase: folC (RYU24_24780).
(12) Dihydrofolate <=> Tetrahydrofolate. Tetrahydrofolate + NAD+ <=> Dihydrofolate + NADH + H+ (R00936, EC 1.5.1.3). Catalysed by dihydrofolate reductase: folA_2 (RYU24_26420). Alternatively: Tetrahydrofolate + NADP+ <=> Dihydrofolate + NADPH + H+ (R00939, EC 1.5.1.3). Catalysed by dihydrofolate reductase: folA_2.

Reaction sequence 5:
(1) 5-Phospho-alpha-D-ribose 1-diphosphate + L-Glutamine <=> 5-Phosphoribosylamine. 5-Phosphoribosylamine + Diphosphate + L-Glutamate <=> L-Glutamine + 5-Phospho-alpha-D-ribose 1-diphosphate + H2O (R01072, EC 2.4.2.14). Catalysed by amidophosphoribosyltransferase: purF (RYU24_19270).
(2) 5-Phosphoribosylamine <=> 5'-Phosphoribosylglycinamide. ATP + 5-Phosphoribosylamine + Glycine <=> ADP + Orthophosphate + 5'-Phosphoribosylglycinamide (R04144, EC 6.3.4.13). Catalysed by phosphoribosylamine---glycine ligase: purD (RYU24_18310).
(3) 5'-Phosphoribosylglycinamide <=> 5'-Phosphoribosyl-N-formylglycinamide. 10-Formyltetrahydrofolate + 5'-Phosphoribosylglycinamide <=> Tetrahydrofolate + 5'-Phosphoribosyl-N-formylglycinamide (R04325, EC 2.1.2.2). Catalysed by phosphoribosylglycinamide formyltransferase 1: purN (RYU24_09600). Alternatively: Formate + ATP + 5'-Phosphoribosylglycinamide <=> ADP + Orthophosphate + 5'-Phosphoribosyl-N-formylglycinamide (R06974, EC 6.3.1.21). Catalysed by phosphoribosylglycinamide formyltransferase 2: purT (RYU24_11350).
(4) 5'-Phosphoribosyl-N-formylglycinamide <=> 2-(Formamido)-N1-(5'-phosphoribosyl)acetamidine. ATP + 5'-Phosphoribosyl-N-formylglycinamide + L-Glutamine + H2O <=> ADP + Orthophosphate + 2-(Formamido)-N1-(5'-phosphoribosyl)acetamidine + L-Glutamate (R04463, EC 6.3.5.3). Catalysed by phosphoribosylformylglycinamidine synthase: purL (RYU24_09850).
(5) 2-(Formamido)-N1-(5'-phosphoribosyl)acetamidine <=> Aminoimidazole ribotide. ATP + 2-(Formamido)-N1-(5'-phosphoribosyl)acetamidine <=> ADP + Orthophosphate + Aminoimidazole ribotide (R04208, EC 6.3.3.1). Catalysed by phosphoribosylformylglycinamidine cyclo-ligase: purM (RYU24_09610).
(6) Aminoimidazole ribotide <=> 5-Carboxyamino-1-(5-phospho-D-ribosyl)imidazole. ATP + Aminoimidazole ribotide + HCO3- <=> ADP + Orthophosphate + 5-Carboxyamino-1-(5-phospho-D-ribosyl)imidazole (R07404, EC 6.3.4.18). Catalysed by 5-(carboxyamino)imidazole ribonucleotide synthase: purK (RYU24_30030).
(7) 5-Carboxyamino-1-(5-phospho-D-ribosyl)imidazole <=> 1-(5-Phospho-D-ribosyl)-5-amino-4-imidazolecarboxylate (R07405, EC 5.4.99.18). Catalysed by 5-(carboxyamino)imidazole ribonucleotide mutase: purE (RYU24_30040).
(8) 1-(5-Phospho-D-ribosyl)-5-amino-4-imidazolecarboxylate <=> 1-(5'-Phosphoribosyl)-5-amino-4-(N-succinocarboxamide)-imidazole. ATP + 1-(5-Phospho-D-ribosyl)-5-amino-4-imidazolecarboxylate + L-Aspartate <=> ADP + Orthophosphate + 1-(5'-Phosphoribosyl)-5-amino-4-(N-succinocarboxamide)-imidazole (R04591, EC 6.3.2.6). Catalysed by phosphoribosylaminoimidazole-succinocarboxamide synthase: purC (RYU24_29630).
(9) 1-(5'-Phosphoribosyl)-5-amino-4-(N-succinocarboxamide)-imidazole <=> 1-(5'-Phosphoribosyl)-5-amino-4-imidazolecarboxamide. 1-(5'-Phosphoribosyl)-5-amino-4-(N-succinocarboxamide)-imidazole <=> Fumarate + 1-(5'-Phosphoribosyl)-5-amino-4-imidazolecarboxamide (R04559, EC 4.3.2.2). Catalysed by adenylosuccinate lyase: purB (RYU24_20060).
(10) 1-(5'-Phosphoribosyl)-5-amino-4-imidazolecarboxamide <=> 1-(5'-Phosphoribosyl)-5-formamido-4-imidazolecarboxamide. 10-Formyltetrahydrofolate + 1-(5'-Phosphoribosyl)-5-amino-4-imidazolecarboxamide <=> Tetrahydrofolate + 1-(5'-Phosphoribosyl)-5-formamido-4-imidazolecarboxamide (R04560, EC 2.1.2.3). Catalysed by phosphoribosylaminoimidazolecarboxamide formyltransferase / IMP cyclohydrolase: purH (RYU24_18300).
(11) 1-(5'-Phosphoribosyl)-5-formamido-4-imidazolecarboxamide <=> IMP. IMP + H2O <=> 1-(5'-Phosphoribosyl)-5-formamido-4-imidazolecarboxamide (R01127, EC 3.5.4.10). Catalysed by phosphoribosylaminoimidazolecarboxamide formyltransferase / IMP cyclohydrolase: purH.

Reaction sequence 6:
(1) Pyruvate <=> (S)-2-Acetolactate. (S)-2-Acetolactate + CO2 <=> 2 Pyruvate (R00226, EC 2.2.1.6). Catalysed by acetolactate synthase I/II/III large subunit: ilvI (RYU24_25530); acetolactate synthase I/III small subunit: ilvH (RYU24_25520).
(2) (S)-2-Acetolactate <=> 3-Hydroxy-3-methyl-2-oxobutanoic acid (R05071, EC 1.1.1.86). Catalysed by ketol-acid reductoisomerase: ilvC (RYU24_25510).
(3) 3-Hydroxy-3-methyl-2-oxobutanoic acid => (R)-2,3-Dihydroxy-3-methylbutanoate. (R)-2,3-Dihydroxy-3-methylbutanoate + NADP+ <=> 3-Hydroxy-3-methyl-2-oxobutanoic acid + NADPH + H+ (R04440, EC 1.1.1.86). Catalysed by ketol-acid reductoisomerase: ilvC.
- Alternative to steps 2-3: (S)-2-Acetolactate => (R)-2,3-Dihydroxy-3-methylbutanoate. (R)-2,3-Dihydroxy-3-methylbutanoate + NADP+ <=> (S)-2-Acetolactate + NADPH + H+ (R04439, EC 1.1.1.86). Catalysed by ketol-acid reductoisomerase: ilvC.
(4) (R)-2,3-Dihydroxy-3-methylbutanoate <=> 3-Methyl-2-oxobutanoic acid. (R)-2,3-Dihydroxy-3-methylbutanoate <=> 3-Methyl-2-oxobutanoic acid + H2O (R04441, EC 4.2.1.9). Catalysed by dihydroxy-acid dehydratase: ilvD1 (RYU24_00340), ilvD (RYU24_00350).
(5) 3-Methyl-2-oxobutanoic acid <=> L-Valine. L-Valine + 2-Oxoglutarate <=> 3-Methyl-2-oxobutanoic acid + L-Glutamate (R01214, EC 2.6.1.42). Catalysed by branched-chain amino acid aminotransferase: ilvE (RYU24_25190).
(6) New starting compound: 2-Oxobutanoate <=> (S)-2-Aceto-2-hydroxybutanoate. Pyruvate + 2-Oxobutanoate <=> (S)-2-Aceto-2-hydroxybutanoate + CO2 (R08648, EC 2.2.1.6). Catalysed by acetolactate synthase I/II/III large subunit: ilvI; acetolactate synthase I/III small subunit: ilvH.
(7) (S)-2-Aceto-2-hydroxybutanoate <=> (R)-3-Hydroxy-3-methyl-2-oxopentanoate (R05069, EC 1.1.1.86). Catalysed by ketol-acid reductoisomerase: ilvC.

Name of this pathway: Metabolic pathways - Acinetobacter variabilis
KEGG pathway avb01100
Class: Pathway map
